One subsystem of Path2Models BMID000000140970, a genome-scale metabolic model of Methanosaeta concilii (strain ATCC 5969 / DSM 3671 / JCM 10134 / NBRC 103675 / OCM 69 / GP-6): 1 reaction and 2 genes.
The model assigns no subsystems; reactions are grouped by the KEGG pathway of their KEGG reaction, so a group may be only a fragment of its pathway. Arrows are two-way because the pipeline did not curate directions.

1. UDP-glucose:NAD+ 6-oxidoreductase, EC 1.1.1.22
   H2O + UDP-D-glucose(2-) + 2 NAD(+) <=> 3 H(+) + 2 NADH(2-) + UDP-alpha-D-glucuronate(3-)  (intracellular)
   Genes: MCON_RS07885 [MCON_1830] or MetaCyc_GHHN_1544_MONOMER

Subsystem: Ascorbate and aldarate metabolism